inosine-5'-phosphate biosynthesis I in Escherichia coli O157:H7 str. Sakai
Subsystem of Escherichia_coli_O157:H7_str._Sakai_Metacyc (JunGeng/Microbiota-D3), a genome-scale metabolic model of Escherichia coli O157:H7 str. Sakai. It holds 6 reactions and 5 genes.

- IMP + H2O <=> 5-formamido-1-(5-phospho-D-ribosyl)-imidazole-4-carboxamide in the system. inosine monophosphate cyclohydrolase;IMP cyclohydrolase (EC 3.5.4.10), encoded by purH.
- 5-amino-1-(5-phospho-D-ribosyl)imidazole-4-carboxamide + FORMYL-THF-GLU-N <=> 5-formamido-1-(5-phospho-D-ribosyl)-imidazole-4-carboxamide + H4PteGlun in the system. phosphoribosylaminoimidazolecarboxamide formyltransferase;AICAR transformylase;aminoimidazole carboxamide ribonucleotide formyltransferase (EC 2.1.2.3), encoded by purH.
- 5-amino-1-(5-phospho-beta-D-ribosyl)imidazole + ATP + hydrogencarbonate => ADP + N5-carboxyaminoimidazole ribonucleotide + 2 H+ + phosphate in the system. 5-(carboxyamino)imidazole ribonucleotide synthase (EC 6.3.4.18), encoded by purK.
- N5-carboxyaminoimidazole ribonucleotide => 5-amino-1-(5-phospho-D-ribosyl)imidazole-4-carboxylate in the system. N5-carboxyaminoimidazole ribonucleotide mutase (EC 5.4.99.18), encoded by purE. PMID 8117684.
- ATP + L-aspartate + 5-amino-1-(5-phospho-D-ribosyl)imidazole-4-carboxylate => ADP + 5'-phosphoribosyl-4-(N-succinocarboxamide)-5-aminoimidazole + H+ + phosphate in the system. phosphoribosylaminoimidazole-succinocarboxamide synthase;phosphoribosylamidoimidazole-succinocarboxamide synthetase (EC 6.3.2.6), encoded by purC.
- 5'-phosphoribosyl-4-(N-succinocarboxamide)-5-aminoimidazole <=> 5-amino-1-(5-phospho-D-ribosyl)imidazole-4-carboxamide + fumarate in the system. adenylosuccinate lyase;SAICAR lyase;5'-phosphoribosyl-4-(N-succinocarboxamide)-5-aminoimidazole lyase (EC 4.3.2.2), encoded by purB.

Genes: purH, purE, purK, purB, purC